Organism: Homo sapiens
Category: Metabolic

## Summary
A triglyceride (TG, triacylglycerol, TAG, or triacylglyceride) is an ester derived from glycerol and three fatty acids. Triglycerides are the main constituents of body fat in humans and other animals, as well as vegetable fat. They are also present in the blood to enable the bidirectional transference of adipose fat and blood glucose from the liver, and are a major component of human skin oils. (Wikipedia) De novo biosynthesis of triglycerides is also known as the phosphatidic acid pathway, and it is mainly associated with the liver and adipose tissue. All membrane-localized enzymes are coloured dark green in the image. First, dihydroxyacetone phosphate (or glycerone phosphate) from glycolysis is used by the cytosolic enzyme glycerol-3-phosphate dehydrogenase [NAD(+)] to synthesize sn-glycerol 3-phosphate. Second, the mitochondrial outer membrane enzyme glycerol-3-phosphate acyltransferase esterifies an acyl-group to the sn-1 position of sn-glycerol 3-phosphate to form 1-acyl-sn-glycerol 3-phosphate (lysophosphatidic acid or LPA). The next three steps are localized to the endoplasmic reticulum membrane. The enzyme 1-acyl-sn-glycerol-3-phosphate acyltransferase converts LPA into phosphatidic acid (1,2-diacyl-sn-glycerol 3-phosphate) by esterifying an acyl-group to the sn-2 position of the glycerol backbone. Next, magnesium-dependent phosphatidate phosphatase catalyzes the conversion of phosphatidic acid into diacylglycerol. Last, the enzyme diacylglycerol O-acyltransferase synthesizes triacylglycerol from diacylglycerol and a fatty acyl-CoA.

## Proteins
Glycerol-3-phosphate acyltransferase 1, mitochondrial (GPAM, Q9HCL2); Glycerol-3-phosphate dehydrogenase [NAD(+)], cytoplasmic (GPD1, P21695); 1-acyl-sn-glycerol-3-phosphate acyltransferase alpha (AGPAT1, Q99943); Diacylglycerol O-acyltransferase 1 (DGAT1, O75907); Phosphatidate phosphatase LPIN1 (LPIN1, Q14693)

## Metabolites
Clupanodonoyl-CoA; Coenzyme A; DG(20:0/22:5(7Z,10Z,13Z,16Z,19Z)/0:0); Dihydroxyacetone phosphate; Eicosanoyl-CoA; Glycerol 3-phosphate; Hydrogen Ion; LPA(20:0/0:0); NAD; NADH; Nervonoyl-CoA; PA(20:0/22:5(7Z,10Z,13Z,16Z,19Z)); Phosphate; TG(20:0/22:5(7Z,10Z,13Z,16Z,19Z)/24:1(15Z)); Water

## Reactions and transport
1. NADH + Dihydroxyacetone phosphate + Hydrogen Ion => NAD + Glycerol 3-phosphate; catalysed by Glycerol-3-phosphate dehydrogenase [NAD(+)], cytoplasmic (GPD1)
2. Eicosanoyl-CoA + Glycerol 3-phosphate => Coenzyme A + LPA(20:0/0:0); catalysed by Glycerol-3-phosphate acyltransferase 1, mitochondrial (GPAM)
3. Clupanodonoyl-CoA + LPA(20:0/0:0) => Coenzyme A + PA(20:0/22:5(7Z,10Z,13Z,16Z,19Z)); catalysed by 1-acyl-sn-glycerol-3-phosphate acyltransferase alpha (AGPAT1)
4. Water + PA(20:0/22:5(7Z,10Z,13Z,16Z,19Z)) => DG(20:0/22:5(7Z,10Z,13Z,16Z,19Z)/0:0) + Phosphate; catalysed by Phosphatidate phosphatase LPIN1 (LPIN1)
5. DG(20:0/22:5(7Z,10Z,13Z,16Z,19Z)/0:0) + Nervonoyl-CoA => Coenzyme A + TG(20:0/22:5(7Z,10Z,13Z,16Z,19Z)/24:1(15Z)); catalysed by Diacylglycerol O-acyltransferase 1 (DGAT1)

## Linked pathways
Glycolysis via Dihydroxyacetone phosphate

## References
PMID 18238778, PMID 21873652, PMID 16214399, PMID 8944226, PMID 24549054, PMID 7772607, PMID 14702039, PMID 17974005

Pathway: De Novo Triacylglycerol Biosynthesis TG(20:0/22:5(7Z,10Z,13Z,16Z,19Z)/24:1(15Z)) (SMP0019442, PW020317)